Selenoamino acid metabolism in Enterococcus faecium LCT EF20
Subsystem of AGORA2 Enterococcus faecium LCT EF20, a genome-scale metabolic model of Enterococcus faecium LCT EF20, version 2.01. It holds 4 reactions and 7 genes.

reaction | equation | compartment | EC | gene rule | PMID
Cystathionine Gamma-Lyase | H2O + selenomethionine <-> 2-Oxobutanoate + Methaneselenol + Ammonium | cytosol | 4.4.1.1 | 1245477.3.200.peg | -
Se-Adenosylselenohomocysteine Hydrolase | H2O + Se-Adenosylselenohomocysteine -> Adenosine + Selenohomocysteine | cytosol | 3.3.1.1 | WP_002314540.1 or WP_002293246.1 | -
Selanocystathionine Beta-Synthase | Selenohomocysteine + L-serine -> H2O + Selenocystathionine | cytosol | 4.2.1.22 | D448_RS0101500 | -
selenocysteine synthase | Selenophosphate + L-Seryl-tRNA(Sec) -> H+ + phosphate + L-Selenocysteinyl-tRNA(Sec) | cytosol | 2.9.1.1 | WP_002323112.1 or D448_RS0110700 or D448_RS0102940 | -